One subsystem of AGORA2 Butyricimonas sp Marseille P2440, a genome-scale metabolic model of Butyricimonas sp Marseille P2440, version 2.01: 13 reactions and 17 genes.

reaction | equation | compartment | EC | gene rule | PMID
S-adenosylhomocysteine nucleosidase reversible | S-Adenosyl-L-homocysteine + Water ⇌ Adenine + S-Ribosyl-L-homocysteine | cytosol | 3.2.2.9 | BN8899_RS02420 | -
S-ribosylhomocysteine cleavage enzyme | S-Ribosyl-L-homocysteine → 4,5-dihydroxy-2,3-pentanedione + L-homocysteine | cytosol | 4.4.1.21 | BN8899_RS02415 | -
5-MethyltetrahydrofolateL-homocysteine S-methyltransferase | 5-Methyltetrahydrofolate + L-homocysteine ⇌ proton + L-methionine + 5,6,7,8-Tetrahydrofolate | cytosol | 2.1.1.13 | BN8899_RS15930 | -
Methionine Adenosyltransferase | ATP + Water + L-methionine → S-Adenosyl-L-methionine + hydrogenphosphate + Diphosphate | cytosol | 2.5.1.6 | BN8899_RS05145 | -
L-methionine-S-oxide reductase, reversible | L-Methionine Sulfoxide + Reduced thioredoxin ⇌ Water + L-methionine + Oxidized thioredoxin | cytosol | 1.8.4.13, 1.8.4.14 | BN8899_RS17100 | -
cysteine synthase (Thiosulfate) | O-Acetyl-L-serine + Reduced thioredoxin + thiosulfate(2-) ⇌ Acetate + L-cysteine + proton + Sulfite + Oxidized thioredoxin | cytosol | 2.5.1.47 | BN8899_RS05120 | -
Cysteine Transaminase | 2-Oxoglutarate + L-cysteine ⇌ L-glutamate + 3-mercaptopyruvate | cytosol | 2.6.1.1, 2.6.1.3 | BN8899_RS12730 | -
D-cysteine desulfhydrase | D-Cysteine + Water → Hydrogen sulfide + Ammonium + Pyruvate | cytosol | 4.4.1.15 | BN8899_RS11300 | -
cysteine synthase | O-Acetyl-L-serine + Hydrogen sulfide → Acetate + L-cysteine + proton | cytosol | 2.5.1.47 | BN8899_RS05120 | -
cystathionine b-lyase | L-cystathionine + Water → L-homocysteine + Ammonium + Pyruvate | cytosol | 4.4.1.8 | BN8899_RS09480 | -
L-methionine-R-sulfoxide reductase | L-methionine-R-sulfoxide + Reduced thioredoxin → Water + L-methionine + Oxidized thioredoxin | cytosol | 1.8.4.14 | BN8899_RS17100 | -
RE3009C | Phosphoadenosine phosphosulfate + Reduced thioredoxin → 2 proton + adenosine 3,5-bismonophosphate(4-) + Sulfite + Oxidized thioredoxin | cytosol | - | BN8899_RS09205 or BN8899_RS04570 or BN8899_RS06930 or BN8899_RS01045 or BN8899_RS09600 or BN8899_RS05485 or BN8899_RS18075 | -
L-Serine Ammonia-Lyase Ec:4.3.1.17 | L-serine → Ammonium + Pyruvate | cytosol | 4.3.1.17 | BN8899_RS17450 and BN8899_RS17450 | -

Genes: BN8899_RS02420, BN8899_RS11300, BN8899_RS05120, BN8899_RS12730, BN8899_RS09480, BN8899_RS05145, BN8899_RS17100, BN8899_RS15930, BN8899_RS09205, BN8899_RS04570, BN8899_RS06930, BN8899_RS01045, BN8899_RS09600, BN8899_RS05485, BN8899_RS18075, BN8899_RS02415, BN8899_RS17450

Subsystem: Methionine and cysteine metabolism